2702.96 (emmamglass/bacterialvaginosis_interactions): Drug metabolism - cytochrome P450
Organism: Gardnerella vaginalis
4 reactions and 4 genes.
The model file names no subsystems; reactions are grouped by the subsystem or pathway that their identifiers have in BiGG, VMH, KEGG or MetaCyc, so a group may be only a fragment of its pathway.
Identifiers like std:SPPN_10495 are KEGG genes, often of other species, which seem to stand in for this genome's matching genes.

1. 2-phenyl-1,3-propanediol monocarbamate:NAD+ oxidoreductase, EC 1.1.1.1
   2-Phenyl-1,3-propanediol monocarbamate + NAD <=> 3-Carbamoyl-2-phenylpropionaldehyde + NADH + H+  (cytosol)
   Genes: std:SPPN_10495 or mdx:BTO20_12475 or gvg:HMPREF0421_20841

2. 4-hydroxy-5-phenyltetrahydro-1,3-oxazin-2-one:NAD+ oxidoreductase, EC 1.1.1.1
   4-Hydroxy-5-phenyltetrahydro-1,3-oxazin-2-one + NAD => 5-Phenyl-1,3-oxazinane-2,4-dione + NADH + H+  (cytosol)
   Genes: std:SPPN_10495 or mdx:BTO20_12475 or gvg:HMPREF0421_20841

3. alcophosphamide:NAD+ oxidoreductase, EC 1.1.1.1
   Aldophosphamide + NADH + H+ <=> Alcophosphamide + NAD  (cytosol)
   Genes: std:SPPN_10495 or mdx:BTO20_12475 or gvg:HMPREF0421_20841

4. 4-Glutathionyl Cyclophosphamide Hydrolase, EC 2.5.1.18
   GSH + Aldophosphamide <=> 4-Glutathionyl cyclophosphamide + H2O  (cytosol)
   Genes: abs:AZOBR_p1130155

Genes: std:SPPN_10495, mdx:BTO20_12475, gvg:HMPREF0421_20841, abs:AZOBR_p1130155